Toluene degradation in Salmonella paratyphi B (strain ATCC BAA-1250 / SPB7)
Subsystem of Path2Models BMID000000142156, a genome-scale metabolic model of Salmonella paratyphi B (strain ATCC BAA-1250 / SPB7). It holds 3 reactions and 2 genes.
The model assigns no subsystems; reactions are grouped by the KEGG pathway of their KEGG reaction, so a group may be only a fragment of its pathway. Arrows are two-way because the pipeline did not curate directions.

- H2O + 3-Chloro-2-methyldienelactone <=> H(+) + 3-chloro-2-methyl-maleylacetate in the intracellular. dienelactone hydrolase (EC 3.1.1.45), encoded by SPAB_04923.
- H2O + 2-chloro-5-methyl-dienelactone <=> H(+) + 2-chloro-5-methyl-maleylacetate in the intracellular. dienelactone hydrolase (EC 3.1.1.-, 3.1.1.45), encoded by SPAB_04923.
- H2O + 3-phenylphenol + NADP(+) <=> H(+) + dioxygen + NADPH + toluene in the intracellular. Toluene,NADPH:oxogen oxidoreductase (3-hydroxylating) (EC 1.14.13.-), encoded by SPAB_02781.

Genes: SPAB_04923, SPAB_02781